Histidine metabolism in Fenollaria massiliensis (metagenomic species pangenome msp_1457)
Subsystem of Gut microbiome atlas model msp_1457, a genome-scale metabolic model of Fenollaria massiliensis (metagenomic species pangenome msp_1457). It holds 8 reactions.
The model file names no subsystems; reactions are grouped by the subsystem or pathway that their identifiers have in BiGG, VMH, KEGG or MetaCyc, so a group may be only a fragment of its pathway.

1. L-Histidine ammonia-lyase, EC 4.3.1.3
   L-Histidine <-> NH3 + Urocanate  (cytosol)

2. 4-imidazolone-5-propanoate amidohydrolase, EC 3.5.2.7
   H2O + 4-Imidazolone-5-propanoate -> N-Formimino-L-glutamate  (cytosol)

3. 5-Formiminotetrahydrofolate:L-glutamate N-formiminotransferase, EC 2.1.2.5
   L-Glutamate + 5-Formiminotetrahydrofolate <-> Tetrahydrofolate + N-Formimino-L-glutamate  (cytosol)

4. 4,5-Dihydro-4-oxo-5-imidazolepropanoate hydro-lyase, EC 4.2.1.49
   4-Imidazolone-5-propanoate -> H2O + Urocanate  (cytosol)

5. L-Histidinol-phosphate phosphohydrolase, EC 3.1.3.15
   H2O + L-histidinol-phosphate -> Phosphate + H+ + L-Histidinol  (cytosol)

6. 5-Amino-2-oxopentanoate:2-oxoglutarate aminotransferase, EC 2.6.1.9
   2-Oxoglutarate + L-histidinol-phosphate <-> L-Glutamate + imidazole acetol-phosphate  (cytosol)

7. D-erythro-1-(Imidazol-4-yl)glycerol 3-phosphate hydro-lyase, EC 4.2.1.19
   D-erythro-imidazol-glycerol-phosphate -> H2O + imidazole acetol-phosphate  (cytosol)

8. Imidazole acetaldehyde:NAD+ oxidoreductase, EC 1.2.1.3
   H2O + NAD + Imidazole acetaldehyde -> NADH + 2 H+ + 4-Imidazoleacetate  (cytosol)